Biotin metabolism in Pseudomonas putida KT2440
Subsystem of Pseudomonas_SEED_model (Devlin-Moyer/macaw), a genome-scale metabolic model of Pseudomonas putida KT2440. It holds 6 reactions and 6 genes.
The model file names no subsystems; reactions are grouped by the subsystem or pathway that their identifiers have in BiGG, VMH, KEGG or MetaCyc, so a group may be only a fragment of its pathway.

reaction | equation | compartment | EC | gene rule | PMID
rxn06864_c0: Biotinyl-5'-AMP:apo-[carboxylase] ligase (AMP-forming) | Biotinyl-5-AMP + Apo-[carboxylase] <-> AMP + H+ + Holo-[carboxylase] | cytosol_0 | 6.3.4.10, 6.3.4.11, 6.3.4.15 | PP_2237 | -
rxn00792_c0: Biotin:CoA ligase (AMP-forming) | PPi + Biotinyl-5-AMP -> ATP + BIOT | cytosol_0 | 6.2.1.11, 6.3.4.10, 6.3.4.11 | PP_2237 | -
rxn00795_c0: N6-D-Biotinyl-L-lysine amidohydrolase | H2O + Biocytin <-> L-Lysine + BIOT | cytosol_0 | 3.5.1.12 | PP_5186 or PP_3571 | -
rxn02297_c0: 6 Carboxyhexanoyl CoA L alanine C carboxyhexanoyltransferase decarboxylating | L-Alanine + H+ + Pimeloyl-CoA -> CoA + CO2 + 8-Amino-7-oxononanoate | cytosol_0 | 2.3.1.47 | PP_0363 | -
rxn02312_c0: S-Adenosyl-L-methionine:8-amino-7-oxononanoate aminotransferase | S-Adenosyl-L-methionine + 8-Amino-7-oxononanoate <-> 7-8-Diaminononanoate + S-Adenosyl-4-methylthio-2-oxobutanoate | cytosol_0 | 2.6.1.62 | PP_4984 | -
rxn02277_c0: 7,8-Diaminononanoate:carbon-dioxide cyclo-ligase | ATP + CO2 + 7-8-Diaminononanoate -> ADP + Phosphate + 3 H+ + Dethiobiotin | cytosol_0 | 6.3.3.3 | PP_0366 | -